Generic genome-scale metabolic model of Homo sapiens (jyryu3161/troppo): Beta oxidation of unsaturated fatty acids (n-7) (mitochondrial)
Organism: Homo sapiens
17 reactions and 14 genes.

1. Medium-Chain Acyl Coenzyme A Dehydrogenase, EC 1.3.8.7, 1.3.8.8, 1.3.8.9, 1.3.99.-
   (13Z)-eicosenoyl-CoA + FAD => FADH2 + trans,cis-2,13-eicosadienoyl-CoA  (mitochondria)
   Genes: ACADVL or ACADL or ACADM or ACAD9

2. Enoyl Coenzyme A Hydratase, EC 4.2.1.17
   H2O + trans,cis-2,13-eicosadienoyl-CoA => 3(S)-hydroxy-13-cis-eicosenoyl-CoA  (mitochondria)
   Genes: HADHA and EHHADH and ECHS1

3. 3-Hydroxyacyl Coenzyme A Dehydrogenase, EC 1.1.1.35, 1.1.1.211
   3(S)-hydroxy-13-cis-eicosenoyl-CoA + NAD+ => 3-oxo-13-cis-eicosenoyl-CoA + H+ + NADH  (mitochondria)
   Genes: HSD17B10 and HADHA and HADH

4. Acetyl Coenzyme A C-Acyltransferase, EC 2.3.1.16, 1.1.1.211
   3-oxo-13-cis-eicosenoyl-CoA + CoA => acetyl-CoA + cis-vaccenoyl-CoA  (mitochondria)
   Genes: HADHA and HADHB and ACAA2

5. Medium-Chain Acyl Coenzyme A Dehydrogenase, EC 1.3.8.7, 1.3.8.8, 1.3.8.9, 1.3.99.-
   cis-vaccenoyl-CoA + FAD => FADH2 + trans,cis-octadeca-2,11-dienoyl-CoA  (mitochondria)
   Genes: ACADVL or ACADL or ACADM or ACAD9

6. Enoyl Coenzyme A Hydratase, EC 4.2.1.17
   H2O + trans,cis-octadeca-2,11-dienoyl-CoA => (S)-3-hydroxy-11-cis-octadecenoyl-CoA  (mitochondria)
   Genes: HADHA and EHHADH and ECHS1

7. 3-Hydroxyacyl Coenzyme A Dehydrogenase, EC 1.1.1.35, 1.1.1.211
   (S)-3-hydroxy-11-cis-octadecenoyl-CoA + NAD+ => 3-oxo-11-cis-octadecenoyl-CoA + H+ + NADH  (mitochondria)
   Genes: HSD17B10 and HADHA and HADH

8. Acetyl Coenzyme A C-Acyltransferase, EC 2.3.1.16, 1.1.1.211
   3-oxo-11-cis-octadecenoyl-CoA + CoA => acetyl-CoA + palmitoleoyl-CoA  (mitochondria)
   Genes: HADHA and HADHB and ACAA2

9. HMR_3250, EC 1.3.8.7, 1.3.8.8, 1.3.8.9, 1.3.99.-
   FAD + palmitoleoyl-CoA => FADH2 + trans,cis-hexadeca-2,9-dienoyl-CoA  (mitochondria)
   Genes: ACADVL or ACADL or ACADM or ACAD9
   Evidence: PMID 1047780, 8973539, 11135616

10. HMR_3252, EC 4.2.1.17
   H2O + trans,cis-hexadeca-2,9-dienoyl-CoA => (S)-3-hydroxypalmitoleoyl-CoA  (mitochondria)
   Genes: HADHA and EHHADH and ECHS1
   Evidence: PMID 9920399, 10407780, 9568246, 7923814

11. HMR_3254, EC 1.1.1.35, 1.1.1.211
   (S)-3-hydroxypalmitoleoyl-CoA + NAD+ => 3-oxopalmitoleoyl-CoA + H+ + NADH  (mitochondria)
   Genes: HSD17B10 and HADHA and HADH
   Evidence: PMID 7923814, 8319713, 11427448, 9920399

12. HMR_3256, EC 2.3.1.16, 1.1.1.211
   3-oxopalmitoleoyl-CoA + CoA => (7Z)-tetradecenoyl-CoA + acetyl-CoA  (mitochondria)
   Genes: HADHA and HADHB and ACAA2
   Evidence: PMID 7923814, 9920399, 9568246

13. HMR_3258, EC 1.3.8.7, 1.3.8.8, 1.3.8.9, 1.3.99.-
   (7Z)-tetradecenoyl-CoA + FAD => FADH2 + trans,cis-myristo-2,7-dienoyl-CoA  (mitochondria)
   Genes: ACADVL or ACADL or ACADM or ACAD9
   Evidence: PMID 1047780, 8973539, 11135616

14. HMR_3260, EC 4.2.1.17
   H2O + trans,cis-myristo-2,7-dienoyl-CoA => cis-(3S)-hydroxytetradec-7-enoyl-CoA  (mitochondria)
   Genes: HADHA and EHHADH and ECHS1
   Evidence: PMID 9568246, 7923814, 9920399, 10407780

15. HMR_3262, EC 1.1.1.35, 1.1.1.211
   cis-(3S)-hydroxytetradec-7-enoyl-CoA + NAD+ => 3-oxomyrist-7-enoyl-CoA + H+ + NADH  (mitochondria)
   Genes: HSD17B10 and HADHA and HADH
   Evidence: PMID 8319713, 11427448, 9920399, 7923814

16. HMR_3264, EC 2.3.1.16, 1.1.1.211
   3-oxomyrist-7-enoyl-CoA + CoA => (5Z)-dodecenoyl-CoA + acetyl-CoA  (mitochondria)
   Genes: HADHA and HADHB and ACAA2
   Evidence: PMID 9920399, 9568246, 7923814

17. HMR_3272, EC 5.3.3.8, 5.3.3.-
   (2E)-dodecenoyl-CoA <=> (5Z)-dodecenoyl-CoA  (mitochondria)
   Genes: ECH1 or ECI1 or ECI2
   Evidence: PMID 8486162

Genes: ACADVL, ACADL, ACADM, ACAD9, HADHA, EHHADH, ECHS1, HSD17B10, HADH, HADHB, ACAA2, ECH1, ECI1, ECI2